Cardiolipin Biosynthesis CL(18:0/18:1(9Z)/20:4(5Z,8Z,11Z,14Z)/20:5(5Z,8Z,11Z,14Z,17Z)) (SMP0084516, PW085534)

Organism: Caenorhabditis elegans
Category: Metabolite Pathway / Metabolic

Description
Cardiolipin (CL) is an important component of the inner mitochondrial membrane where it constitutes about 20% of the total lipid composition. It is essential for the optimal function of numerous enzymes that are involved in mitochondrial energy metabolism (Wikipedia). Cardiolipin biosynthesis occurs mainly in the mitochondria, but there also exists an alternative synthesis route for CDP-diacylglycerol that takes place in the endoplasmic reticulum. This second route may supplement this pathway. All membrane-localized enzymes are coloured dark green in the image. First, dihydroxyacetone phosphate (or glycerone phosphate) from glycolysis is used by the cytosolic enzyme glycerol-3-phosphate dehydrogenase [NAD(+)] to synthesize sn-glycerol 3-phosphate. Second, the mitochondrial outer membrane enzyme glycerol-3-phosphate acyltransferase esterifies an acyl-group to the sn-1 position of sn-glycerol 3-phosphate to form 1-acyl-sn-glycerol 3-phosphate (lysophosphatidic acid or LPA). Third, the enzyme 1-acyl-sn-glycerol-3-phosphate acyltransferase converts LPA into phosphatidic acid (PA or 1,2-diacyl-sn-glycerol 3-phosphate) by esterifying an acyl-group to the sn-2 position of the glycerol backbone. PA is then transferred to the inner mitochondrial membrane to continue cardiolipin synthesis. Fourth, magnesium-dependent phosphatidate cytidylyltransferase catalyzes the conversion of PA into CDP-diacylglycerol. Fifth, CDP-diacylglycerol--glycerol-3-phosphate 3-phosphatidyltransferase synthesizes phosphatidylglycerophosphate (PGP). Sixth, phosphatidylglycerophosphatase and protein-tyrosine phosphatase dephosphorylates PGP to form phosphatidylglycerol (PG). Last, cardiolipin synthase catalyzes the synthesis of cardiolipin by transferring a phosphatidyl group from a second CDP-diacylglycerol to PG.

Proteins
Probable glycerol-3-phosphate dehydrogenase 2 (gpdh-2, P34517); Probable cardiolipin synthase (CMP-forming) (crls-1, O01916); Uncharacterized protein (F13D11.3, Q19388); CDP-diacylglycerol--glycerol-3-phosphate 3-phosphatidyltransferase (pgs-1, Q9BL79); Phosphatidate cytidylyltransferase (cdgs-1, P53439); Putative 1-acyl-sn-glycerol-3-phosphate acyltransferase acl-1 (acl-1, Q93841); Probable glycerol-3-phosphate acyltransferase, mitochondrial (acl-6, Q22949)

Metabolites
CDP-DG(18:0/18:1(9Z)); CDP-DG(20:4(5Z,8Z,11Z,14Z)/20:5(5Z,8Z,11Z,14Z,17Z)); CL(18:0/18:1(9Z)/20:4(5Z,8Z,11Z,14Z)/20:5(5Z,8Z,11Z,14Z,17Z)); Coenzyme A; Cytidine monophosphate; Cytidine triphosphate; Dihydroxyacetone phosphate; Glycerol 3-phosphate; Hydrogen Ion; LPA(18:0/0:0); NAD; NADH; Oleoyl-CoA; PA(18:0/18:1(9Z)); PG(18:0/18:1(9Z)); PGP(18:0/18:1(9Z)); Phosphate; Pyrophosphate; Stearoyl-CoA; Water

Reactions and transport
1. NADH + Dihydroxyacetone phosphate + Hydrogen Ion => NAD + Glycerol 3-phosphate; enzyme: Glycerol-3-phosphate dehydrogenase [NAD(+)], cytoplasmic (gpdh-2)
2. Stearoyl-CoA + Glycerol 3-phosphate => Coenzyme A + LPA(18:0/0:0); enzyme: Probable glycerol-3-phosphate acyltransferase, mitochondrial (acl-6)
3. LPA(18:0/0:0) + Oleoyl-CoA => Coenzyme A + PA(18:0/18:1(9Z)); enzyme: Putative 1-acyl-sn-glycerol-3-phosphate acyltransferase acl-1 (acl-1)
4. Transport: PA(18:0/18:1(9Z)) [Mitochondrial Outer Membrane] => PA(18:0/18:1(9Z)) [Mitochondrial Inner Membrane]
5. Cytidine triphosphate + PA(18:0/18:1(9Z)) => CDP-DG(18:0/18:1(9Z)) + Pyrophosphate; enzyme: Phosphatidate cytidylyltransferase (cdgs-1); EC 2.7.7.41
6. CDP-DG(18:0/18:1(9Z)) + Glycerol 3-phosphate => Cytidine monophosphate + PGP(18:0/18:1(9Z)); enzyme: CDP-diacylglycerol--glycerol-3-phosphate 3-phosphatidyltransferase (pgs-1); EC 2.7.8.5
7. Water + PGP(18:0/18:1(9Z)) => PG(18:0/18:1(9Z)) + Phosphate; enzyme: Uncharacterized protein (F13D11.3)
8. PG(18:0/18:1(9Z)) + CDP-DG(20:4(5Z,8Z,11Z,14Z)/20:5(5Z,8Z,11Z,14Z,17Z)) => Cytidine monophosphate + CL(18:0/18:1(9Z)/20:4(5Z,8Z,11Z,14Z)/20:5(5Z,8Z,11Z,14Z,17Z)); enzyme: Probable cardiolipin synthase (CMP-forming) (crls-1)

Linked pathways
Glycolysis via Dihydroxyacetone phosphate

References
PMID 22409430, PMID 28978773, PMID 26121959, PMID 7906398, PMID 9851916, PMID 24449268